Generic genome-scale metabolic model of Homo sapiens (QuantitativeBiology/ai-hackathon-humangem): Beta oxidation of poly-unsaturated fatty acids (mitochondrial)
Organism: Homo sapiens
22 reactions and 8 genes.

1. acetyl-CoA C-acyltransferase (MAR01174), EC 2.3.1.16, 1.1.1.211
   3-oxo-10(R)-hydroxy-octadeca-(6E,8E,12Z)-trienoate + CoA → 8(R)-hydroxy-hexadeca-(4E,6E,10Z)-trienoate + acetyl-CoA  (mitochondria)
   Genes: HADHA and HADHB and ACAA2
   Evidence: PMID 11356170

2. acyl-CoA oxidase (8(R)-hydroxy-hexadeca-(4E,6E,10Z)-trienoate) (MAR01175), EC 1.3.3.6
   8(R)-hydroxy-hexadeca-(4E,6E,10Z)-trienoate + O2 → 8(R)-hydroxy-hexadeca-(2E,4E,6E,10Z)-tetraenoate + H2O2  (mitochondria)
   Genes: ACOX3 or ACOX1
   Evidence: PMID 11356170

3. 2,4-dienoyl-CoA reductase (8(R)-hydroxy-hexadeca-(2E,4E,6E,10Z)-tetraenoate) (MAR01176), EC 1.3.1.34
   8(R)-hydroxy-hexadeca-(2E,4E,6E,10Z)-tetraenoate + H+ + NADPH → 8(R)-hydroxy-hexadeca-(2E,6E,10Z)-trienoate + NADP+  (mitochondria)
   Genes: DECR1
   Evidence: PMID 11356170

4. hydroxyacyl-CoA dehydrogenase trifunctional multienzyme complex (MAR01177), EC 4.2.1.17
   8(R)-hydroxy-hexadeca-(2E,6E,10Z)-trienoate + H2O → 3(S),8(R)-dihydroxy-(6E,10Z)-hexadecadienoate  (mitochondria)
   Genes: HADHA
   Evidence: PMID 11356170

5. 3-hydroxyacyl-CoA dehydrogenase (3(S),8(R)-dihydroxy-(6E,10Z)-hexadecadienoate) (MAR01178), EC 1.1.1.35, 1.1.1.211
   3(S),8(R)-dihydroxy-(6E,10Z)-hexadecadienoate + NAD+ → 3-oxo-8(R)-hydroxy-hexadeca-(6E,10Z)-dienoate + H+ + NADH  (mitochondria)
   Genes: HSD17B10 and HADHA and HADH
   Evidence: PMID 11356170

6. acetyl-CoA C-acyltransferase (3-oxo-8(R)-hydroxy-hexadeca-(6E,10Z)-dienoate) (MAR01179), EC 2.3.1.16, 1.1.1.211
   3-oxo-8(R)-hydroxy-hexadeca-(6E,10Z)-dienoate + CoA → 6(R)-hydroxy-tetradeca-(4E,8Z)-dienoate + acetyl-CoA  (mitochondria)
   Genes: HADHA and HADHB and ACAA2
   Evidence: PMID 11356170

7. acyl-CoA oxidase (6(R)-hydroxy-tetradeca-(4E,8Z)-dienoate) (MAR01180), EC 1.3.3.6
   6(R)-hydroxy-tetradeca-(4E,8Z)-dienoate + O2 → 6(R)-hydroxy-tetradeca-(2E,4E,8Z)-trienoate + H2O2  (mitochondria)
   Genes: ACOX3 or ACOX1
   Evidence: PMID 11356170
   MetaNetX MNXR206695

8. 2,4-dienoyl-CoA reductase (6(R)-hydroxy-tetradeca-(2E,4E,8Z)-trienoate) (MAR01181), EC 1.3.1.34
   6(R)-hydroxy-tetradeca-(2E,4E,8Z)-trienoate + H+ + NADPH ⇌ 6(R)-hydroxy-tetradeca-(2E,8Z)-dienoate + NADP+  (mitochondria)
   Genes: DECR1
   Evidence: PMID 11356170
   MetaNetX MNXR206698

9. hydroxyacyl-CoA dehydrogenase trifunctional multienzyme complex (MAR01182), EC 4.2.1.17
   6(R)-hydroxy-tetradeca-(2E,8Z)-dienoate + H2O → 3(S),6(R)-dihydroxy-tetradec-(8Z)-enoate  (mitochondria)
   Genes: HADHA
   Evidence: PMID 11356170
   MetaNetX MNXR206696

10. 3-hydroxyacyl-CoA dehydrogenase (3(S),6(R)-dihydroxy-tetradec-(8Z)-enoate) (MAR01183), EC 1.1.1.35, 1.1.1.211
   3(S),6(R)-dihydroxy-tetradec-(8Z)-enoate + NAD+ → 3-oxo-6(R)-hydroxy-tetradec-8-cis-enoate + H+ + NADH  (mitochondria)
   Genes: HSD17B10 and HADHA and HADH
   Evidence: PMID 11356170

11. acetyl-CoA C-acyltransferase (3-oxo-6(R)-hydroxy-tetradec-8-cis-enoate) (MAR01184), EC 2.3.1.16, 1.1.1.211
   3-oxo-6(R)-hydroxy-tetradec-8-cis-enoate + CoA → 4(R)-hydroxy-dodec-(6Z)-enoate + acetyl-CoA  (mitochondria)
   Genes: HADHA and HADHB and ACAA2
   Evidence: PMID 11356170

12. acetyl-CoA C-acyltransferase (3-oxo-8(S)-hydroxy-hexadeca-(6E,10Z)-dienoate) (MAR01221), EC 2.3.1.16, 1.1.1.211
   3-oxo-8(S)-hydroxy-hexadeca-(6E,10Z)-dienoate + CoA ⇌ 6(S)-hydroxy-tetradeca-(4E,8Z)-dienoate + acetyl-CoA  (mitochondria)
   Genes: HADHA and HADHB and ACAA2
   Evidence: PMID 11356170

13. acyl-CoA oxidase (6(S)-hydroxy-tetradeca-(4E,8Z)-dienoate) (MAR01223), EC 1.3.3.6
   6(S)-hydroxy-tetradeca-(4E,8Z)-dienoate + O2 → 6(S)-hydroxy-tetradeca-(2E,4E,8Z)-trienoate + H2O2  (mitochondria)
   Genes: ACOX3 or ACOX1
   Evidence: PMID 11356170
   MetaNetX MNXR206701

14. 2,4-dienoyl-CoA reductase (6(S)-hydroxy-tetradeca-(2E,4E,8Z)-trienoate) (MAR01222), EC 1.3.1.34
   6(S)-hydroxy-tetradeca-(2E,4E,8Z)-trienoate + H+ + NADPH ⇌ 6(S)-hydroxy-tetradeca-(2E,8Z)-dienoate + NADP+  (mitochondria)
   Genes: DECR1
   Evidence: PMID 11356170
   MetaNetX MNXR206706

15. hydroxyacyl-CoA dehydrogenase trifunctional multienzyme complex (MAR01224), EC 4.2.1.17
   6(S)-hydroxy-tetradeca-(2E,8Z)-dienoate + H2O → 3(S),6(S)-dihydroxy-tetradec-(8Z)-enoate  (mitochondria)
   Genes: HADHA
   Evidence: PMID 11356170
   MetaNetX MNXR206704

16. 3-hydroxyacyl-CoA dehydrogenase (3(S),6(S)-dihydroxy-tetradec-(8Z)-enoate) (MAR01225), EC 1.1.1.35, 1.1.1.211
   3(S),6(S)-dihydroxy-tetradec-(8Z)-enoate + NAD+ → 3-oxo-6(S)-hydroxy-tetradec-(8Z)-enoate + H+ + NADH  (mitochondria)
   Genes: HSD17B10 and HADHA and HADH
   Evidence: PMID 11356170

17. acetyl-CoA C-acyltransferase (3-oxo-6(S)-hydroxy-tetradec-(8Z)-enoate) (MAR01226), EC 2.3.1.16, 1.1.1.211
   3-oxo-6(S)-hydroxy-tetradec-(8Z)-enoate + CoA → 4(S)-hydroxy-dodec-(6Z)-enoate + acetyl-CoA  (mitochondria)
   Genes: HADHA and HADHB and ACAA2
   Evidence: PMID 11356170

18. acetyl-CoA C-acyltransferase (MAR01216), EC 2.3.1.16, 1.1.1.211
   3-oxo-10(S)-hydroxy-octadeca-(6E,8E,12Z)-trienoate + CoA → 8(S)-hydroxy-hexadeca-(4E,6E,10Z)-trienoate + acetyl-CoA  (mitochondria)
   Genes: HADHA and HADHB and ACAA2
   Evidence: PMID 11356170

19. acyl-CoA oxidase (8(S)-hydroxy-hexadeca-(4E,6E,10Z)-trienoate) (MAR01217), EC 1.3.3.6
   8(S)-hydroxy-hexadeca-(4E,6E,10Z)-trienoate + O2 → 8(S)-hydroxy-hexadeca-(2E,4E,6E,10Z)-tetraenoate + H2O2  (mitochondria)
   Genes: ACOX3 or ACOX1
   Evidence: PMID 11356170
   MetaNetX MNXR206691

20. 2,4-dienoyl-CoA reductase (8(S)-hydroxy-hexadeca-(2E,4E,6E,10Z)-tetraenoate) (MAR01218), EC 1.3.1.34
   8(S)-hydroxy-hexadeca-(2E,4E,6E,10Z)-tetraenoate + H+ + NADPH → 8(S)-hydroxy-hexadeca-(2E,6E,10Z)-trienoate + NADP+  (mitochondria)
   Genes: DECR1
   Evidence: PMID 11356170
   MetaNetX MNXR206697

21. hydroxyacyl-CoA dehydrogenase trifunctional multienzyme complex (MAR01219), EC 4.2.1.17
   3(S),8(S)-dihydroxy-(6E,10Z)-hexadecadienoate ⇌ 8(S)-hydroxy-hexadeca-(2E,6E,10Z)-trienoate + H2O  (mitochondria)
   Genes: HADHA
   Evidence: PMID 11356170
   MetaNetX MNXR206692

22. 3-hydroxyacyl-CoA dehydrogenase (3(S),8(S)-dihydroxy-(6E,10Z)-hexadecadienoate) (MAR01220), EC 1.1.1.35, 1.1.1.211
   3(S),8(S)-dihydroxy-(6E,10Z)-hexadecadienoate + NAD+ ⇌ 3-oxo-8(S)-hydroxy-hexadeca-(6E,10Z)-dienoate + H+ + NADH  (mitochondria)
   Genes: HSD17B10 and HADHA and HADH
   Evidence: PMID 11356170

Genes: HADHA, HADHB, ACAA2, ACOX3, ACOX1, DECR1, HSD17B10, HADH